The Consensus Genome-Scale Metabolic Model of Yeast (nsdeshmukh306-ai/cncm-i745-digital-twin): Cyclic nucleotide metabolism
Organism: Saccharomyces cerevisiae S288C
3 reactions and 1 gene.

1. ADP-ribose 2,3-cyclic phosphodiesterase, EC 3.1.4.37
   2',3'-cyclic AMP + H2O => adenosine 2'-phosphate + H+  (cytoplasm)
   Genes: CPD1 [YGR247W]
   Evidence: PMID 10734185
   MetaNetX MNXR117324
   Note: model.S(601,134) curated (PR #222)

2. cyclic phosphodiesterase, EC 3.1.4.37
   H2O + 2',3'-cyclic UMP => H+ + uridine 2'-phosphate  (cytoplasm)
   Genes: CPD1 [YGR247W]
   MetaNetX MNXR117327
   Note: added after the Biolog update (PR #149); rhea:37239;2',3'-cyclic UMP_P Source

3. cyclic phosphodiesterase, EC 3.1.4.37
   H2O + 2',3'-cyclic CMP => H+ + cytidine 2'-phosphate  (cytoplasm)
   Genes: CPD1 [YGR247W]
   MetaNetX MNXR117326
   Note: added after the Biolog update (PR #149); rhea:41956;cytidine 2'-phosphate_P Source